Pathway: Degradation of aromatic compounds - Neorhizobium galegae bv. officinalis bv. officinalis HAMBI 1141
KEGG pathway ngl01220
Organism: Neorhizobium galegae bv. officinalis bv. officinalis HAMBI 1141 (Prokaryotes > Bacteria > Alphaproteobacteria > Neorhizobium)
Projected from a reference pathway through KEGG orthologs, so not all of it need apply to this organism.
Class: Pathway map

Microorganisms are known to be capable of degrading diverse chemical substances including man-made chemicals in the environment that are mostly aromatic compounds. This diagram illustrates combination patterns of reaction modules for biodegradation of aromatic compounds, consisting of three main types of ring dihydroxylation modules, followed by meta- or ortho-cleavage modules, together with an optional preprocessing module for converting methyl group to carboxyl group on the aromatic ring.

Reactions
- Catechol => 2-Hydroxymuconate semialdehyde. Catechol + Oxygen <=> 2-Hydroxymuconate semialdehyde (R00816, EC 1.13.11.2). Catalysed by catechol 2,3-dioxygenase: RG1141_CH07760.
- 2-Hydroxymuconate <=> gamma-Oxalocrotonate (R03966, EC 5.3.2.6). Catalysed by 4-oxalocrotonate tautomerase: RG1141_CH08220, RG1141_CH30890, RG1141_CH32890.
- 2-Hydroxy-2,4-pentadienoate => 4-Hydroxy-2-oxopentanoate. 2-Hydroxy-2,4-pentadienoate + H2O <=> 4-Hydroxy-2-oxopentanoate (R02601, EC 4.2.1.80). Catalysed by 2-keto-4-pentenoate hydratase: RG1141_CH34640.
- 4-Methylcatechol => 2-Hydroxy-5-methyl-cis,cis-muconic semialdehyde. 4-Methylcatechol + Oxygen <=> 2-Hydroxy-5-methyl-cis,cis-muconic semialdehyde (R05295, EC 1.13.11.2). Catalysed by catechol 2,3-dioxygenase: RG1141_CH07760.
- 2-Hydroxy-5-methyl-cis,cis-muconate <=> 2-Oxo-5-methyl-cis-muconate (R05389, EC 5.3.2.6). Catalysed by 4-oxalocrotonate tautomerase: RG1141_CH08220, RG1141_CH30890, RG1141_CH32890.
- trans-Cinnamate => cis-3-(3-Carboxyethenyl)-3,5-cyclohexadiene-1,2-diol. trans-Cinnamate + Oxygen + NADH + H+ <=> cis-3-(3-Carboxyethenyl)-3,5-cyclohexadiene-1,2-diol + NAD+ (R06783, EC 1.14.12.19). Catalysed by 3-phenylpropionate/trans-cinnamate dioxygenase ferredoxin reductase component: RG1141_CH09290, mocF (RG1141_PA12070), RG1141_PB00320; 3-phenylpropionate/trans-cinnamate dioxygenase ferredoxin component: RG1141_PA12080.
- p-Tolualdehyde => Toluate. p-Tolualdehyde + NADP+ + H2O <=> Toluate + NADPH + H+ (R05289, EC 1.2.1.28). Catalysed by benzaldehyde dehydrogenase (NAD): RG1141_PB00470.
- 2-Methylbenzaldehyde => o-Toluate. 2-Methylbenzaldehyde + NADP+ + H2O <=> o-Toluate + NADPH + H+ (R05663, EC 1.2.1.28). Catalysed by benzaldehyde dehydrogenase (NAD): RG1141_PB00470.
- 3-Methylbenzaldehyde => m-Methylbenzoate. 3-Methylbenzaldehyde + NADP+ + H2O <=> m-Methylbenzoate + NADPH + H+ (R05664, EC 1.2.1.28). Catalysed by benzaldehyde dehydrogenase (NAD): RG1141_PB00470.
- 2-Hydroxy-5-carboxymethylmuconate semialdehyde => 5-Carboxymethyl-2-hydroxymuconate. 2-Hydroxy-5-carboxymethylmuconate semialdehyde + NAD+ + H2O <=> 5-Carboxymethyl-2-hydroxymuconate + NADH + H+ (R04418, EC 1.2.1.60). Catalysed by 5-carboxymethyl-2-hydroxymuconic-semialdehyde dehydrogenase: RG1141_PA07580.
- 5-Carboxymethyl-2-hydroxymuconate <=> 5-Carboxy-2-oxohept-3-enedioate (R04379, EC 5.3.3.10). Catalysed by 5-carboxymethyl-2-hydroxymuconate isomerase: RG1141_PA07570.
- 2-Oxo-2,3-dihydrofuran-5-acetate => 3-Oxoadipate. 2-Oxo-2,3-dihydrofuran-5-acetate + H2O <=> 3-Oxoadipate (R02991, EC 3.1.1.24). Catalysed by 3-oxoadipate enol-lactonase: RG1141_PA00650.
- Benzaldehyde => Benzoate. Benzaldehyde + NAD+ + H2O <=> Benzoate + NADH + H+ (R01419, EC 1.2.1.28). Catalysed by benzaldehyde dehydrogenase (NAD): RG1141_PB00470.
- 3,4-Dihydroxybenzoate => 3-Carboxy-cis,cis-muconate. 3,4-Dihydroxybenzoate + Oxygen <=> 3-Carboxy-cis,cis-muconate (R01631, EC 1.13.11.3). Catalysed by protocatechuate 3,4-dioxygenase, alpha subunit: RG1141_PA00620; protocatechuate 3,4-dioxygenase, beta subunit: RG1141_PA00630.
- 3-Carboxy-cis,cis-muconate => 2-Carboxy-2,5-dihydro-5-oxofuran-2-acetate. 2-Carboxy-2,5-dihydro-5-oxofuran-2-acetate <=> 3-Carboxy-cis,cis-muconate (R03307, EC 5.5.1.2). Catalysed by 3-carboxy-cis,cis-muconate cycloisomerase: RG1141_CH18820, RG1141_PA00610.
- 2-Carboxy-2,5-dihydro-5-oxofuran-2-acetate => 2-Oxo-2,3-dihydrofuran-5-acetate. 2-Carboxy-2,5-dihydro-5-oxofuran-2-acetate <=> 2-Oxo-2,3-dihydrofuran-5-acetate + CO2 (R03470, EC 4.1.1.44). Catalysed by 4-carboxymuconolactone decarboxylase: RG1141_PA00640.
- 4-Hydroxybenzoate => 3,4-Dihydroxybenzoate. 4-Hydroxybenzoate + Oxygen + NADPH + H+ <=> 3,4-Dihydroxybenzoate + NADP+ + H2O (R01298, EC 1.14.13.2). Catalysed by p-hydroxybenzoate 3-monooxygenase: RG1141_PA14470.
- 2,3-Dihydroxytoluene => 2-Hydroxy-6-keto-2,4-heptadienoate. 2,3-Dihydroxytoluene + Oxygen <=> 2-Hydroxy-6-keto-2,4-heptadienoate (R04089, EC 1.13.11.2). Catalysed by catechol 2,3-dioxygenase: RG1141_CH07760.
- 3-Hydroxybenzaldehyde => 3-Hydroxybenzoate. 3-Hydroxybenzaldehyde + NAD+ + H2O <=> 3-Hydroxybenzoate + NADH + H+ (R07667, EC 1.2.1.28). Catalysed by benzaldehyde dehydrogenase (NAD): RG1141_PB00470.
- Phenol => 4-Hydroxybenzoate. 4-Hydroxybenzoate <=> Phenol + CO2 (R01238, EC 4.1.1.61). Catalysed by flavin prenyltransferase: ubiG (RG1141_PA00550).
- epsilon-Caprolactone => 6-Hydroxyhexanoic acid. epsilon-Caprolactone + H2O <=> 6-Hydroxyhexanoic acid (R03751, EC 3.1.1.17, 3.1.1.83). Catalysed by gluconolactonase: RG1141_PA09080, RG1141_PA12980; epsilon-lactone hydrolase: RG1141_PA10900.
- 3-Vinylcatechol => 2-Hydroxy-6-oxoocta-2,4,7-trienoate. 3-Vinylcatechol + Oxygen <=> 2-Hydroxy-6-oxoocta-2,4,7-trienoate (R05404, EC 1.13.11.2). Catalysed by catechol 2,3-dioxygenase: RG1141_CH07760.
- (4R,7R)-4-Isopropenyl-7-methyl-2-oxo-oxepanone => (3R)-6-Hydroxy-3-isopropenyl-heptanoate. (4R,7R)-4-Isopropenyl-7-methyl-2-oxo-oxepanone + H2O <=> (3R)-6-Hydroxy-3-isopropenyl-heptanoate (R06390, EC 3.1.1.83). Catalysed by epsilon-lactone hydrolase: RG1141_PA10900.
- Phenylpropanoate => cis-3-(Carboxy-ethyl)-3,5-cyclo-hexadiene-1,2-diol. Phenylpropanoate + Oxygen + NADH + H+ <=> cis-3-(Carboxy-ethyl)-3,5-cyclo-hexadiene-1,2-diol + NAD+ (R06782, EC 1.14.12.19). Catalysed by 3-phenylpropionate/trans-cinnamate dioxygenase ferredoxin reductase component: RG1141_CH09290, mocF, RG1141_PB00320; 3-phenylpropionate/trans-cinnamate dioxygenase ferredoxin component: RG1141_PA12080.
- 1-Hydroxymethylnaphthalene => 1-Naphthaldehyde. 1-Hydroxymethylnaphthalene + NAD+ <=> 1-Naphthaldehyde + NADH + H+ (R06917, EC 1.1.1.1). Catalysed by S-(hydroxymethyl)glutathione dehydrogenase / alcohol dehydrogenase: RG1141_CH18520; alcohol dehydrogenase, propanol-preferring: RG1141_CH03510, RG1141_PA01930.
- (2-Naphthyl)methanol => 2-Naphthaldehyde. (2-Naphthyl)methanol + NAD+ <=> 2-Naphthaldehyde + NADH + H+ (R06927, EC 1.1.1.1). Catalysed by S-(hydroxymethyl)glutathione dehydrogenase / alcohol dehydrogenase: RG1141_CH18520; alcohol dehydrogenase, propanol-preferring: RG1141_CH03510, RG1141_PA01930.
